One subsystem of EMBL GEMs Streptomyces paucisporeus CGMCC 4 2025, a genome-scale metabolic model of Streptomyces paucisporeus CGMCC 4 2025: 3 reactions and 2 genes.
The model file names no subsystems; reactions are grouped by the subsystem or pathway that their identifiers have in BiGG, VMH, KEGG or MetaCyc, so a group may be only a fragment of its pathway.

1. B-ketoacyl synthetase (octadecanoate), EC 2.3.1.41
   Acetyl-CoA + 23 H+ + 8 Malonyl-CoA + 16 NADPH -> 8 CO2 + 9 CoA + 7 H2O + 16 NADP+ + Octadecanoate (n-C18:0)  (cytosol)
   Genes: WP_073494211.1 and WP_073498468.1

2. B-ketoacyl synthetase (n-C18:1)
   Acetyl-CoA + 22 H+ + 8 Malonyl-CoA + 15 NADPH -> 8 CO2 + 9 CoA + 7 H2O + 15 NADP+ + Octadecenoate (n-C18:1)  (cytosol)
   Genes: WP_073494211.1 and WP_073498468.1

3. B-ketoacyl synthetase (n-C16:1)
   Acetyl-CoA + 19 H+ + 7 Malonyl-CoA + 13 NADPH -> 7 CO2 + 8 CoA + 6 H2O + Hexadecenoate (n-C16:1) + 13 NADP+  (cytosol)
   Genes: WP_073494211.1 and WP_073498468.1

Genes: WP_073494211.1, WP_073498468.1

Subsystem: Fatty acid synthesis